Pathway: Nucleotide excision repair - Mesoplasma florum L1
KEGG pathway mfl03420
Organism: Mesoplasma florum L1 (Prokaryotes > Bacteria > Mycoplasmatota > Mesoplasma)
Derived from the reference map by orthology, which does not show that the pathway is active here.
Class: Genetic Information Processing > Replication and repair

[Genes]
* Mfl059: repair endonuclease subunit A [K03701]
* Mfl058: repair endonuclease subunit B [K03702]
* Mfl101: repair endonuclease subunit C [K03703]
* Mfl566: repair endonuclease ATP-dependent DNA helicase [K03657; EC 5.6.2.4]
* Mfl582: DNA polymerase I [K02335; EC 2.7.7.7]
* Mfl160: DNA ligase, polydeoxyribonucleotide synthase NAD+ [K01972; EC 6.5.1.2]
